Cardiolipin Biosynthesis CL(i-12:0/a-13:0/i-20:0/a-21:0)[rac] (SMP0408466)

Organism: Mus musculus
Category: Metabolite Pathway / Metabolic

Description:
Cardiolipin (CL) is an important component of the inner mitochondrial membrane where it constitutes about 20% of the total lipid composition. It is essential for the optimal function of numerous enzymes that are involved in mitochondrial energy metabolism (Wikipedia). Cardiolipin biosynthesis occurs mainly in the mitochondria, but there also exists an alternative synthesis route for CDP-diacylglycerol that takes place in the endoplasmic reticulum. This second route may supplement this pathway. All membrane-localized enzymes are coloured dark green in the image. First, dihydroxyacetone phosphate (or glycerone phosphate) from glycolysis is used by the cytosolic enzyme glycerol-3-phosphate dehydrogenase [NAD(+)] to synthesize sn-glycerol 3-phosphate. Second, the mitochondrial outer membrane enzyme glycerol-3-phosphate acyltransferase esterifies an acyl-group to the sn-1 position of sn-glycerol 3-phosphate to form 1-acyl-sn-glycerol 3-phosphate (lysophosphatidic acid or LPA). Third, the enzyme 1-acyl-sn-glycerol-3-phosphate acyltransferase converts LPA into phosphatidic acid (PA or 1,2-diacyl-sn-glycerol 3-phosphate) by esterifying an acyl-group to the sn-2 position of the glycerol backbone. PA is then transferred to the inner mitochondrial membrane to continue cardiolipin synthesis. Fourth, magnesium-dependent phosphatidate cytidylyltransferase catalyzes the conversion of PA into CDP-diacylglycerol. Fifth, CDP-diacylglycerol--glycerol-3-phosphate 3-phosphatidyltransferase synthesizes phosphatidylglycerophosphate (PGP). Sixth, phosphatidylglycerophosphatase and protein-tyrosine phosphatase dephosphorylates PGP to form phosphatidylglycerol (PG). Last, cardiolipin synthase catalyzes the synthesis of cardiolipin by transferring a phosphatidyl group from a second CDP-diacylglycerol to PG. It requires a divalent metal cation cofactor.

Proteins:
Glycerol-3-phosphate dehydrogenase [NAD(+)], cytoplasmic (Gpd1, P13707); Glycerol-3-phosphate dehydrogenase [NAD(+)], cytoplasmic (Gpd1, Q5DTS5); 1-Acyl-sn-glycerol-3-phosphate acyltransferase epsilon (Agpat5, Q9D1E8); 1-acyl-sn-glycerol-3-phosphate acyltransferase epsilon (Agpat5, Q8CGN6); Phosphatidate cytidylyltransferase 2 (Cds2, Q99L43); Phosphatidate cytidylyltransferase 2 (Cds2, Q6NSU1); CDP-diacylglycerol--glycerol-3-phosphate 3-phosphatidyltransferase, mitochondrial (Pgs1, Q8BHF7); CDP-diacylglycerol--glycerol-3-phosphate 3-phosphatidyltransferase, mitochondrial (Pgs1, Q8R4R7); Phosphatidylglycerophosphatase and protein-tyrosine phosphatase 1 (Ptpmt1, Q66GT5); Phosphatidylglycerophosphatase and protein-tyrosine phosphatase 1 (Ptpmt1, Q9D622); Glycerol-3-phosphate acyltransferase; Cardiolipin synthase

Genes in the diagram:
Gpam, Crls1

Metabolites:
Anteisotridecanoyl-CoA; CDP-DG(i-12:0/a-13:0); CDP-DG(i-20:0/a-21:0); Coenzyme A; Cytidine monophosphate; Cytidine triphosphate; Dihydroxyacetone phosphate; Glycerol 3-phosphate; Hydrogen Ion; Isododecanoyl-CoA; LysoPA(i-12:0/0:0); NAD; NADH; PA(i-12:0/a-13:0); PG(16:0/16:0); PGP(i-12:0/a-13:0); Phosphate; Pyrophosphate; Water

Reactions among these elements:
1. Dihydroxyacetone phosphate + NADH => Glycerol 3-phosphate + NAD; catalyst: Glycerol-3-phosphate dehydrogenase [NAD(+)], cytoplasmic (Gpd1)
2. Isododecanoyl-CoA + Glycerol 3-phosphate => Coenzyme A + LysoPA(i-12:0/0:0); catalyst: Glycerol-3-phosphate acyltransferase
3. LysoPA(i-12:0/0:0) + Anteisotridecanoyl-CoA => PA(i-12:0/a-13:0) + Coenzyme A; catalyst: 1-Acyl-sn-glycerol-3-phosphate acyltransferase epsilon
4. Cytidine triphosphate + PA(i-12:0/a-13:0) => Pyrophosphate + CDP-DG(i-12:0/a-13:0); catalyst: Phosphatidate cytidylyltransferase 2
5. CDP-DG(i-12:0/a-13:0) + Glycerol 3-phosphate => PGP(i-12:0/a-13:0) + Cytidine monophosphate; catalyst: CDP-diacylglycerol--glycerol-3-phosphate 3-phosphatidyltransferase, mitochondrial

References:
PMID 3027100, PMID 3755721, PMID 3015943, PMID 1721057, PMID 16682971, PMID 16141072